Galactose metabolism in Sphaerobacter thermophilus (strain DSM 20745 / S 6022)
Subsystem of Path2Models BMID000000141874, a genome-scale metabolic model of Sphaerobacter thermophilus (strain DSM 20745 / S 6022). It holds 11 reactions and 9 genes.
The model assigns no subsystems; reactions are grouped by the KEGG pathway of their KEGG reaction, so a group may be only a fragment of its pathway. Arrows are two-way because the pipeline did not curate directions.

reaction | equation | compartment | EC | gene rule | PMID
ATP:alpha-D-glucose 6-phosphotransferase | H(+) + alpha-D-glucose 6-phosphate(2-) + ADP ⇌ ATP + alpha-D-glucose | intracellular | 2.7.1.1, 2.7.1.2 | Sthe_0310 | -
alpha-D-Glucose 6-phosphate phosphohydrolase | H2O + alpha-D-glucose 6-phosphate(2-) ⇌ phosphate + alpha-D-glucose | intracellular | 3.1.3.9 | Sthe_0310 | -
ATP:D-tagatose-6-phosphate 1-phosphotransferase | H(+) + D-tagatose 1,6-bisphosphate + ADP ⇌ ATP + D-tagatofuranose 6-phosphate(2-) | intracellular | 2.7.1.11, 2.7.1.144, 2.7.1.145, 2.7.1.56 | Sthe_0688 or Sthe_1343 | -
CTP:D-Tagatose 6-phosphate 1-phosphotransferase | 2 H(+) + D-tagatose 1,6-bisphosphate + CDP ⇌ CTP(3-) + D-tagatofuranose 6-phosphate(2-) | intracellular | 2.7.1.11 | Sthe_0688 or Sthe_1343 | -
UTP:D-Tagatose 6-phosphate 1-phosphotransferase | 2 H(+) + D-tagatose 1,6-bisphosphate + UDP ⇌ UTP (3-) + D-tagatofuranose 6-phosphate(2-) | intracellular | 2.7.1.11 | Sthe_0688 or Sthe_1343 | -
ITP:D-Tagatose 6-phosphate 1-phosphotransferase | 2 H(+) + D-tagatose 1,6-bisphosphate + IDP ⇌ ITP(3-) + D-tagatofuranose 6-phosphate(2-) | intracellular | 2.7.1.11 | Sthe_0688 or Sthe_1343 | -
sucrose glucohydrolase | sucrose + H2O ⇌ beta-D-fructofuranose + D-glucopyranose | intracellular | 3.2.1.10, 3.2.1.20, 3.2.1.26, 3.2.1.48 | Sthe_2699 | -
UDP-glucose 4-epimerase | UDP-D-glucose(2-) ⇌ UDP-alpha-D-galactose | intracellular | 5.1.3.2 | Sthe_1770 or Sthe_3214 or MetaCyc_GHJN_1825_MONOMER | -
UDP-D-galactopyranose furanomutase | UDP-alpha-D-galactose ⇌ UDP-alpha-D-galactofuranose | intracellular | 5.4.99.9 | - | -
alpha-D-Glucose 1-phosphate 1,6-phosphomutase | alpha-D-glucose 6-phosphate(2-) ⇌ alpha-D-glucose 1-phosphate(2-) | intracellular | 5.4.2.10, 5.4.2.2, 5.4.2.5, 5.4.2.6, 5.4.2.8 | MetaCyc_GHJN_1392_MONOMER | -
N-acetyl-D-galactosamine 6-phosphate amidohydrolase | H2O + N-acetyl-D-galactosamine 6-phosphate ⇌ acetate + D-galactosamine 6-phosphate | intracellular | 3.5.1.25 | MetaCyc_GHJN_2264_MONOMER | -